One subsystem of blankName (saracardoso/Metabolic_Models), a genome-scale metabolic model of Homo sapiens: 122 reactions and 98 genes.

1. MAR06992, EC 1.14.14.1
   benzo[a]pyrene + H+ + NADPH + O2 -> benzo[a]pyrene-9,10-oxide + H2O + NADP+  (cytosol)
   Genes: CYP3A43 or CYP3A5 or CYP2C18 or CYP1B1 or CYP2C9 or CYP2C8 or CYP1A1 or CYP3A4 or CYP3A7 or CYP2C19 or CYP3A7-CYP3A51P Closed in the default model.

2. MAR06997
   benzo[a]pyrene-9,10-oxide -> 9-hydroxybenzo[a]pyrene  (cytosol) Closed in the default model.

3. MAR07000, EC 1.14.14.1
   9-hydroxybenzo[a]pyrene + H+ + NADPH + O2 -> 9-hydroxybenzo[a]pyrene-4,5-oxide + H2O + NADP+  (cytosol)
   Genes: CYP3A43 or CYP3A5 or CYP2C18 or CYP1B1 or CYP2C9 or CYP2C8 or CYP1A1 or CYP3A4 or CYP3A7 or CYP2C19 or CYP3A7-CYP3A51P Closed in the default model.

4. MAR06993, EC 1.14.14.1
   benzo[a]pyrene + H+ + NADPH + O2 -> benzo[a]pyrene-7,8-oxide + H2O + NADP+  (cytosol)
   Genes: CYP3A43 or CYP3A5 or CYP2C18 or CYP1B1 or CYP2C9 or CYP2C8 or CYP1A1 or CYP3A4 or CYP3A7 or CYP2C19 or CYP3A7-CYP3A51P Closed in the default model.

5. MAR06996, EC 3.3.2.9
   benzo[a]pyrene-7,8-oxide + H2O -> benzo[a]pyrene-7,8-diol  (cytosol)
   Genes: EPHX1 Closed in the default model.

6. MAR06998, EC 2.5.1.18
   benzo[a]pyrene-7,8-diol + GSH + H+ -> 7,8-dihydro-7-hydroxy-8-S-glutathionyl-benzo[a]pyrene + H2O  (cytosol)
   Genes: MGST1 or GSTO2 or GSTP1 or MGST2 or GSTT2 or GSTM1 or GSTM5 or GSTM3 or MGST3 or GSTO1 or GSTM4 or GSTA4 or GSTA3 or GSTA5 or GSTK1 or GSTM2 or GSTA1 or GSTA2 Closed in the default model.

7. MAR06999, EC 1.14.14.1
   benzo[a]pyrene-7,8-diol + H+ + NADPH + O2 -> benzo[a]pyrene-7,8-dihydrodiol-9,10-oxide + H2O + NADP+  (cytosol)
   Genes: CYP3A43 or CYP3A5 or CYP2C18 or CYP1B1 or CYP2C9 or CYP2C8 or CYP1A1 or CYP3A4 or CYP3A7 or CYP2C19 or CYP3A7-CYP3A51P Closed in the default model.

8. MAR06994, EC 1.14.14.1
   benzo[a]pyrene + H+ + NADPH + O2 -> benzo[a]pyrene-4,5-oxide + H2O + NADP+  (cytosol)
   Genes: CYP3A43 or CYP3A5 or CYP2C18 or CYP1B1 or CYP2C9 or CYP2C8 or CYP1A1 or CYP3A4 or CYP3A7 or CYP2C19 or CYP3A7-CYP3A51P Closed in the default model.

9. MAR06995, EC 2.5.1.18
   4,5-dihydro-4-hydroxy-5-S-glutathionyl-benzo[a]pyrene -> benzo[a]pyrene-4,5-oxide + GSH + H+  (cytosol)
   Genes: MGST1 or GSTO2 or GSTP1 or MGST2 or GSTT2 or GSTM1 or GSTM5 or GSTM3 or MGST3 or GSTO1 or GSTM4 or GSTA4 or GSTA3 or GSTA5 or GSTK1 or GSTM2 or GSTA1 or GSTA2 Closed in the default model.

10. MAR07003, EC 2.5.1.18
   (1R,2S)-naphthalene 1,2-oxide + GSH -> (1R)-hydroxy-(2R)-glutathionyl-1,2-dihydronaphthalene + H+  (cytosol)
   Genes: MGST1 or GSTO2 or GSTP1 or MGST2 or GSTT2 or GSTM1 or GSTM5 or GSTM3 or MGST3 or GSTO1 or GSTM4 or GSTA4 or GSTA3 or GSTA5 or GSTK1 or GSTM2 or GSTA1 or GSTA2 Closed in the default model.

11. MAR07013, EC 2.5.1.18
   (1S,2R)-naphthalene 1,2-oxide + GSH -> (1S)-hydroxy-(2S)-glutathionyl-1,2-dihydronaphthalene + H+  (cytosol)
   Genes: MGST1 or GSTO2 or GSTP1 or MGST2 or GSTT2 or GSTM1 or GSTM5 or GSTM3 or MGST3 or GSTO1 or GSTM4 or GSTA4 or GSTA3 or GSTA5 or GSTK1 or GSTM2 or GSTA1 or GSTA2 Closed in the default model.

12. MAR07022, EC 2.5.1.18
   aflatoxin B1-exo-8,9-epoxide + GSH + H+ -> aflatoxin B1-exo-8,9-epoxide-GSH  (cytosol)
   Genes: MGST1 or GSTO2 or GSTP1 or MGST2 or GSTT2 or GSTM1 or GSTM5 or GSTM3 or MGST3 or GSTO1 or GSTM4 or GSTA4 or GSTA3 or GSTA5 or GSTK1 or GSTM2 or GSTA1 or GSTA2 Closed in the default model.

13. MAR07029, EC 2.5.1.18
   GSH + trichloroethene -> hydrochloride + S-(1,2-dichlorovinyl)glutathione  (cytosol)
   Genes: MGST1 or GSTO2 or GSTP1 or MGST2 or GSTT2 or GSTM1 or GSTM5 or GSTM3 or MGST3 or GSTO1 or GSTM4 or GSTA4 or GSTA3 or GSTA5 or GSTK1 or GSTM2 or GSTA1 or GSTA2 Closed in the default model.

14. MAR07041, EC 2.5.1.18
   bromobenzene-3,4-oxide + GSH + H+ -> 3,4-dihydro-3-hydroxy-4-S-glutathionyl bromobenzene  (cytosol)
   Genes: MGST1 or GSTO2 or GSTP1 or MGST2 or GSTT2 or GSTM1 or GSTM5 or GSTM3 or MGST3 or GSTO1 or GSTM4 or GSTA4 or GSTA3 or GSTA5 or GSTK1 or GSTM2 or GSTA1 or GSTA2 Closed in the default model.

15. MAR07050, EC 2.5.1.18
   bromobenzene-2,3-oxide + GSH + H+ -> 2,3-dihydro-2-S-glutathionyl-3-hydroxy bromobenzene  (cytosol)
   Genes: MGST1 or GSTO2 or GSTP1 or MGST2 or GSTT2 or GSTM1 or GSTM5 or GSTM3 or MGST3 or GSTO1 or GSTM4 or GSTA4 or GSTA3 or GSTA5 or GSTK1 or GSTM2 or GSTA1 or GSTA2 Closed in the default model.

16. MAR07079, EC 2.5.1.18
   1-nitronaphthalene-5,6-oxide + GSH + H+ -> 1-nitro-5-hydroxy-6-glutathionyl-5,6-dihydronaphthalene  (cytosol)
   Genes: MGST1 or GSTO2 or GSTP1 or MGST2 or GSTT2 or GSTM1 or GSTM5 or GSTM3 or MGST3 or GSTO1 or GSTM4 or GSTA4 or GSTA3 or GSTA5 or GSTK1 or GSTM2 or GSTA1 or GSTA2 Closed in the default model.

17. MAR07080, EC 2.5.1.18
   1-nitronaphthalene-5,6-oxide + GSH + H+ -> 1-nitro-5-glutathionyl-6-hydroxy-5,6-dihydronaphthalene  (cytosol)
   Genes: MGST1 or GSTO2 or GSTP1 or MGST2 or GSTT2 or GSTM1 or GSTM5 or GSTM3 or MGST3 or GSTO1 or GSTM4 or GSTA4 or GSTA3 or GSTA5 or GSTK1 or GSTM2 or GSTA1 or GSTA2 Closed in the default model.

18. MAR07083, EC 2.5.1.18
   1-nitronaphthalene-7,8-oxide + GSH + H+ -> 1-nitro-7-hydroxy-8-glutathionyl-7,8-dihydronaphthalene  (cytosol)
   Genes: MGST1 or GSTO2 or GSTP1 or MGST2 or GSTT2 or GSTM1 or GSTM5 or GSTM3 or MGST3 or GSTO1 or GSTM4 or GSTA4 or GSTA3 or GSTA5 or GSTK1 or GSTM2 or GSTA1 or GSTA2 Closed in the default model.

19. MAR07084, EC 2.5.1.18
   1-nitronaphthalene-7,8-oxide + GSH + H+ -> 1-nitro-7-glutathionyl-8-hydroxy-7,8-dihydronaphthalene  (cytosol)
   Genes: MGST1 or GSTO2 or GSTP1 or MGST2 or GSTT2 or GSTM1 or GSTM5 or GSTM3 or MGST3 or GSTO1 or GSTM4 or GSTA4 or GSTA3 or GSTA5 or GSTK1 or GSTM2 or GSTA1 or GSTA2 Closed in the default model.

20. MAR07089, EC 2.5.1.18
   2,2-dichloroacetaldehyde + GSH + H+ -> S-(2,2-dichloro-1-hydroxy)ethyl glutathione  (cytosol)
   Genes: MGST1 or GSTO2 or GSTP1 or MGST2 or GSTT2 or GSTM1 or GSTM5 or GSTM3 or MGST3 or GSTO1 or GSTM4 or GSTA4 or GSTA3 or GSTA5 or GSTK1 or GSTM2 or GSTA1 or GSTA2 Closed in the default model.

21. MAR07100, EC 2.5.1.18
   2-bromoacetaldehyde + GSH -> 2 H+ + hydrobromic acid + S-(formylmethyl)glutathione  (cytosol)
   Genes: MGST1 or GSTO2 or GSTP1 or MGST2 or GSTT2 or GSTM1 or GSTM5 or GSTM3 or MGST3 or GSTO1 or GSTM4 or GSTA4 or GSTA3 or GSTA5 or GSTK1 or GSTM2 or GSTA1 or GSTA2 Closed in the default model.

22. MAR07106
   3 H+ + S-(formylmethyl)glutathione -> S-(2-hydroxyethyl)glutathione  (cytosol) Closed in the default model.

23. MAR07103
   1,2-dibromoethane + GSH -> glutathione episulfonium ion + 2 H+ + 2 hydrobromic acid  (cytosol)
   Genes: MGST1 or GSTO2 or GSTP1 or MGST2 or GSTT2 or GSTT2B or GSTM1 or GSTM5 or GSTM3 or MGST3 or GSTO1 or GSTM4 or GSTA4 or GSTA3 or GSTA5 or GSTK1 or GSTM2 or GSTA1 or GSTA2 Closed in the default model.

24. MAR07104
   glutathione episulfonium ion + H2O -> S-(2-hydroxyethyl)glutathione  (cytosol) Closed in the default model.

25. MAR07001, EC 1.14.14.1
   H+ + NADPH + naphthalene + O2 -> (1R,2S)-naphthalene 1,2-oxide + H2O + NADP+  (cytosol)
   Genes: CYP3A43 or CYP3A5 or CYP2C18 or CYP1B1 or CYP2C9 or CYP2C8 or CYP1A1 or CYP3A4 or CYP3A7 or CYP2C19 or CYP3A7-CYP3A51P Closed in the default model.

26. MAR07004, EC 3.3.2.9
   (1R,2S)-naphthalene 1,2-oxide + H2O -> 1,2-dihydronaphthalene-1,2-diol  (cytosol)
   Genes: EPHX1 Closed in the default model.

27. MAR07005, EC 1.3.1.20
   1,2-dihydronaphthalene-1,2-diol + NADP+ -> H+ + NADPH + naphthalene-1,2-diol  (cytosol)
   Genes: DHDH or AKR1C2 or AKR1C1 or AKR1C3 or AKR1C4 Closed in the default model.

28. MAR07006
   naphthalene-1,2-diol -> 1,2-naphthoquinone + 2 H+  (cytosol) Closed in the default model.

29. MAR07007
   1,2-dihydronaphthalene-1,2-diol + H+ + NADPH + O2 -> 1,2-dihydroxy-3,4-epoxy-1,2,3,4-tetrahydronaphthalene + H2O + NADP+  (cytosol) Closed in the default model.

30. MAR07008
   (1R,2S)-naphthalene 1,2-oxide -> 1-naphthol  (cytosol) Closed in the default model.

31. MAR07009
   1-naphthol + H+ + NADPH + O2 -> 1,4-dihydroxynaphthalene + H2O + NADP+  (cytosol) Closed in the default model.

32. MAR07010
   1,4-dihydroxynaphthalene -> 1,4-naphthoquinone + 2 H+  (cytosol) Closed in the default model.

33. MAR07011
   (1R,2S)-naphthalene 1,2-oxide -> 2-naphthol  (cytosol) Closed in the default model.

34. MAR07012
   2-naphthol + H+ + NADPH + O2 -> H2O + NADP+ + naphthalene-1,2-diol  (cytosol) Closed in the default model.

35. MAR07002, EC 1.14.14.1
   H+ + NADPH + naphthalene + O2 -> (1S,2R)-naphthalene 1,2-oxide + H2O + NADP+  (cytosol)
   Genes: CYP3A43 or CYP3A5 or CYP2C18 or CYP1B1 or CYP2C9 or CYP2C8 or CYP1A1 or CYP3A4 or CYP3A7 or CYP2C19 or CYP3A7-CYP3A51P Closed in the default model.

36. MAR07014, EC 3.3.2.9
   (1S,2R)-naphthalene 1,2-oxide + H2O -> 1,2-dihydronaphthalene-1,2-diol  (cytosol)
   Genes: EPHX1 Closed in the default model.

37. MAR07015
   (1S,2R)-naphthalene 1,2-oxide -> 1-naphthol  (cytosol) Closed in the default model.

38. MAR07016
   (1S,2R)-naphthalene 1,2-oxide -> 2-naphthol  (cytosol) Closed in the default model.

39. MAR07017, EC 1.14.14.1
   aflatoxin B1 + H+ + NADPH + O2 -> aflatoxin Q1 + H2O + NADP+  (cytosol)
   Genes: CYP3A43 or CYP3A5 or CYP2C18 or CYP1B1 or CYP2C9 or CYP2C8 or CYP1A1 or CYP3A4 or CYP3A7 or CYP2C19 Closed in the default model.

40. MAR07018, EC 1.14.14.1
   aflatoxin B1 + H+ + NADPH + O2 -> aflatoxin M1 + H2O + NADP+  (cytosol)
   Genes: CYP1A2 Closed in the default model.

41. MAR07019, EC 1.14.14.1
   aflatoxin M1 + H+ + NADPH + O2 -> aflatoxin M1-8,9-epoxide + H2O + NADP+  (cytosol)
   Genes: CYP3A43 or CYP3A5 or CYP2C18 or CYP1B1 or CYP2C9 or CYP2C8 or CYP1A1 or CYP3A4 or CYP3A7 or CYP2C19 Closed in the default model.

42. MAR07020, EC 1.14.14.1
   aflatoxin B1 + H+ + NADPH + O2 -> aflatoxin B1-endo-8,9-epoxide + H2O + NADP+  (cytosol)
   Genes: CYP1A2 Closed in the default model.

43. MAR07021, EC 1.14.14.1
   aflatoxin B1 + H+ + NADPH + O2 -> aflatoxin B1-exo-8,9-epoxide + H2O + NADP+  (cytosol)
   Genes: CYP3A43 or CYP3A5 or CYP2C18 or CYP1B1 or CYP2C9 or CYP2C8 or CYP1A1 or CYP3A4 or CYP3A7 or CYP2C19 or CYP3A7-CYP3A51P Closed in the default model.

44. MAR07023, EC 3.3.2.9
   aflatoxin B1-exo-8,9-epoxide + H2O -> aflatoxin B1 diol  (cytosol)
   Genes: EPHX1 Closed in the default model.

45. MAR07024
   aflatoxin B1 diol -> aflatoxin B1 dialdehyde + H+  (cytosol) Closed in the default model.

46. MAR07025, EC 1.1.1.11
   aflatoxin B1 dialdehyde + 2 H+ -> 1,2,3,4-tetrahydro-alpha,7-dihydroxy-beta-(hydroxymethyl)-9-methoxy-3,4-dioxocyclopenta[c][1]benzopyran-6-propanal  (cytosol)
   Genes: AKR7A2 or AKR7A3 Closed in the default model.

47. MAR07026, EC 1.1.1.11
   1,2,3,4-tetrahydro-alpha,7-dihydroxy-beta-(hydroxymethyl)-9-methoxy-3,4-dioxocyclopenta[c][1]benzopyran-6-propanal + 3 H+ -> 6-[2,3-dihydroxy-1-(hydroxymethyl)propyl]-1,2-dihydro-7-hydroxy-9-methoxy-cyclopenta[c][1]benzopyran-3,4-dione  (cytosol)
   Genes: AKR7A2 or AKR7A3 Closed in the default model.

48. MAR07027, EC 1.1.1.11
   aflatoxin B1 dialdehyde + 2 H+ -> alpha-(1,2-dihydroxyethyl)-1,2,3,4-tetrahydro-7-hydroxy-9-methoxy-3,4-dioxocyclopenta[c][1]benzopyran-6-acetaldehyde  (cytosol)
   Genes: AKR7A2 or AKR7A3 Closed in the default model.

49. MAR07028, EC 1.1.1.11
   alpha-(1,2-dihydroxyethyl)-1,2,3,4-tetrahydro-7-hydroxy-9-methoxy-3,4-dioxocyclopenta[c][1]benzopyran-6-acetaldehyde + 3 H+ -> 6-[2,3-dihydroxy-1-(hydroxymethyl)propyl]-1,2-dihydro-7-hydroxy-9-methoxy-cyclopenta[c][1]benzopyran-3,4-dione  (cytosol)
   Genes: AKR7A2 or AKR7A3 Closed in the default model.

50. MAR07030, EC 1.14.14.1
   H+ + NADPH + O2 + trichloroethene -> H2O + NADP+ + TAG epoxide  (cytosol)
   Genes: CYP3A43 or CYP3A5 or CYP2C18 or CYP1B1 or CYP2C9 or CYP2C8 or CYP1A1 or CYP3A4 or CYP3A7 or CYP2C19 or CYP3A7-CYP3A51P Closed in the default model.

51. MAR07031
   TAG epoxide -> dichloroacetyl chloride  (cytosol) Closed in the default model.

52. MAR07032
   dichloroacetyl chloride + 2 NADPH + O2 -> chloride + dichloroacetate + H2O + 2 NADP+  (cytosol) Closed in the default model.

53. MAR07033, EC 1.14.14.1
   H+ + NADPH + O2 + trichloroethene -> chloral + H2O + NADP+  (cytosol)
   Genes: CYP3A43 or CYP3A5 or CYP2C18 or CYP1B1 or CYP2C9 or CYP2C8 or CYP1A1 or CYP3A4 or CYP3A7 or CYP2C19 or CYP3A7-CYP3A51P Closed in the default model.

54. MAR07034
   chloral + H2O -> chloral hydrate  (cytosol) Closed in the default model.

55. MAR07035, EC 1.2.1.5
   chloral hydrate + NAD+ -> 2 H+ + NADH + trichloroacetate  (cytosol)
   Genes: ALDH3B1 or ALDH3A1 or ALDH3B2 or ALDH1A3 Closed in the default model.

56. MAR07037
   NADPH + trichloroacetate -> chloride + dichloroacetate + NADP+  (cytosol) Closed in the default model.

57. MAR07038, EC 1.1.1.1
   chloral hydrate + H+ + NADH -> H2O + NAD+ + trichloroethanol  (cytosol)
   Genes: ADHFE1 or ADH6 or ADH1A or ADH7 or ADH1B or ADH5 or ADH4 or ADH1C Closed in the default model.

58. MAR07036, EC 1.14.14.1
   H+ + 2 NADPH + 2 O2 + trichloroethanol -> 3 H2O + 2 NADP+ + trichloroacetate  (cytosol)
   Genes: CYP3A43 or CYP3A5 or CYP2C18 or CYP1B1 or CYP2C9 or CYP2C8 or CYP1A1 or CYP3A4 or CYP3A7 or CYP2C19 or CYP3A7-CYP3A51P Closed in the default model.

59. MAR07039, EC 2.4.1.17
   trichloroethanol + UDP-glucuronate -> H+ + trichloroethanol glucuronide + UDP  (cytosol)
   Genes: UGT2B10 or UGT2A3 or UGT2B28 or UGT3A1 or UGT2B4 or UGT1A6 or UGT3A2 or UGT2B7 or UGT2A1 or UGT2B15 or UGT2B17 or UGT2B11 or UGT1A5 or UGT1A9 or UGT1A1 or UGT1A8 or UGT1A10 or UGT1A3 or UGT1A7 or UGT1A4 Closed in the default model.

60. MAR07040, EC 1.14.14.1
   bromobenzene + H+ + NADPH + O2 -> bromobenzene-3,4-oxide + H2O + NADP+  (cytosol)
   Genes: CYP3A43 or CYP3A5 or CYP2C18 or CYP1B1 or CYP2C9 or CYP2C8 or CYP1A1 or CYP3A4 or CYP3A7 or CYP2C19 or CYP3A7-CYP3A51P Closed in the default model.

61. MAR07042, EC 3.3.2.9
   bromobenzene-3,4-oxide + H2O -> bromobenzene-3,4-dihydrodiol  (cytosol)
   Genes: EPHX1 Closed in the default model.

62. MAR07047
   bromobenzene-3,4-dihydrodiol -> 4-bromocatechol + 2 H+  (cytosol) Closed in the default model.

63. MAR07046
   4-bromocatechol -> 4-bromo-3,5-cyclohexadiene-1,2-dione + 2 H+  (cytosol) Closed in the default model.

64. MAR07043
   bromobenzene-3,4-oxide -> 4-bromophenol  (cytosol) Closed in the default model.

65. MAR07044, EC 1.14.14.1
   4-bromophenol + H+ + NADPH + O2 -> 4-bromophenol-2,3-epoxide + H2O + NADP+  (cytosol)
   Genes: CYP2E1 Closed in the default model.

66. MAR07045
   4-bromophenol-2,3-epoxide -> 4-bromocatechol  (cytosol) Closed in the default model.

67. MAR07048, EC 1.14.14.1
   bromobenzene + H+ + NADPH + O2 -> bromobenzene-2,3-oxide + H2O + NADP+  (cytosol)
   Genes: CYP3A43 or CYP3A5 or CYP2C18 or CYP1B1 or CYP2C9 or CYP2C8 or CYP1A1 or CYP3A4 or CYP3A7 or CYP2C19 or CYP3A7-CYP3A51P Closed in the default model.

68. MAR07049
   2-bromophenol -> bromobenzene-2,3-oxide  (cytosol) Closed in the default model.

69. MAR07052, EC 1.14.14.1
   7,12-dimethylbenz[a]anthracene + H+ + NADPH + O2 -> 1a,11b-dihydro-4,9-dimethylbenz[a]anthra[3,4-b]oxirene + H2O + NADP+  (cytosol)
   Genes: CYP1B1 Closed in the default model.

70. MAR07055, EC 3.3.2.9
   1a,11b-dihydro-4,9-dimethylbenz[a]anthra[3,4-b]oxirene + H2O -> trans-3,4-dihydro-3,4-dihydroxy-7,12-dimethylbenz[a]anthracene  (cytosol)
   Genes: EPHX1 Closed in the default model.

71. MAR07056, EC 1.14.14.1
   H+ + NADPH + O2 + trans-3,4-dihydro-3,4-dihydroxy-7,12-dimethylbenz[a]anthracene -> (1aalpha,2beta,3alpha,11calpha)-1a,2,3,11c-tetrahydro-6,11-dimethylbenzo[6,7]phenanthro[3,4-b]oxirene-2,3-diol + H2O + NADP+  (cytosol)
   Genes: CYP3A43 or CYP3A5 or CYP2C18 or CYP1B1 or CYP2C9 or CYP2C8 or CYP1A1 or CYP3A4 or CYP3A7 or CYP2C19 or CYP3A7-CYP3A51P Closed in the default model.

72. MAR07053, EC 1.14.14.1
   7,12-dimethylbenz[a]anthracene + H+ + NADPH + O2 -> 7-hydroxymethyl-12-methylbenz[a]anthracene + H2O + NADP+  (cytosol)
   Genes: CYP3A43 or CYP3A5 or CYP2C18 or CYP1B1 or CYP2C9 or CYP2C8 or CYP1A1 or CYP3A4 or CYP3A7 or CYP2C19 Closed in the default model.

73. MAR07057, EC 2.8.2.14
   7-hydroxymethyl-12-methylbenz[a]anthracene + PAPS -> 7-hydroxymethyl-12-methylbenz[a]anthracene sulfate + PAP  (cytosol)
   Genes: SULT2A1 Closed in the default model.

74. MAR07054, EC 1.14.14.1
   7,12-dimethylbenz[a]anthracene + H+ + NADPH + O2 -> 7,12-dimethylbenz[a]anthracene 5,6-oxide + H2O + NADP+  (cytosol)
   Genes: CYP3A43 or CYP3A5 or CYP2C18 or CYP1B1 or CYP2C9 or CYP2C8 or CYP1A1 or CYP3A4 or CYP3A7 or CYP2C19 or CYP3A7-CYP3A51P Closed in the default model.

75. MAR07058, EC 3.3.2.9
   7,12-dimethylbenz[a]anthracene 5,6-oxide + H2O -> trans-5,6-dihydro-5,6-dihydroxy-7,12-dimethylbenz[a]anthracene  (cytosol)
   Genes: EPHX1 Closed in the default model.

76. MAR07059, EC 1.1.1.146, 1.1.1.184, 1.3.1.20
   4-(n-nitrosomethylamino)-1-(3-pyridyl)-1-butanone + H+ + NADPH -> 4-(methylnitrosamino)-1-(3-pyridyl)-1-butanol + NADP+  (cytosol)
   Genes: DHDH or HSD11B1 or AKR1C2 or CBR1 or CBR3 or AKR1C1 or AKR1C3 or AKR1C4 Closed in the default model.

77. MAR07063
   4-(methylnitrosamino)-1-(3-pyridyl)-1-butanol + H+ + NADPH + O2 -> 1-(methylnitrosoamino)-4-(3-pyridinyl)-1,4-butanediol + H2O + NADP+  (cytosol)
   Genes: CYP2A13 Closed in the default model.

78. MAR07073
   1-(methylnitrosoamino)-4-(3-pyridinyl)-1,4-butanediol -> 5-(3-pyridyl)-2-hydroxytetrahydrofuran + N-nitrosomethanamine  (cytosol) Closed in the default model.

79. MAR07074
   5-(3-pyridyl)-2-hydroxytetrahydrofuran + NADPH + O2 -> gamma-hydroxy-3-pyridinebutanoate + H2O + NADP+  (cytosol) Closed in the default model.

80. MAR07064
   4-(methylnitrosamino)-1-(3-pyridyl)-1-butanol + H+ + NADPH + O2 -> alpha-[3-[(hydroxymethyl)nitrosoamino]propyl]-3-pyridinemethanol + H2O + NADP+  (cytosol)
   Genes: CYP2A13 Closed in the default model.

81. MAR07077
   alpha-[3-[(hydroxymethyl)nitrosoamino]propyl]-3-pyridinemethanol -> alpha-[3-(nitrosoamino)propyl]-3-pyridinemethanol + formaldehyde  (cytosol) Closed in the default model.

82. MAR07075
   alpha-[3-(nitrosoamino)propyl]-3-pyridinemethanol -> 1-(3-pyridinyl)-1,4-butanediol + nitrogen  (cytosol) Closed in the default model.

83. MAR07076
   1-(3-pyridinyl)-1,4-butanediol + NADPH + O2 -> gamma-hydroxy-3-pyridinebutanoate + 2 H+ + H2O + NADP+  (cytosol) Closed in the default model.

84. MAR07065, EC 2.4.1.17
   4-(methylnitrosamino)-1-(3-pyridyl)-1-butanol + UDP-glucuronate -> 4-(methylnitrosamino)-1-(3-pyridyl)-1-butanol glucuronide + UDP  (cytosol)
   Genes: UGT2B10 or UGT2A3 or UGT2B28 or UGT3A1 or UGT2B4 or UGT1A6 or UGT3A2 or UGT2B7 or UGT2A1 or UGT2B15 or UGT2B17 or UGT2B11 or UGT1A5 or UGT1A9 or UGT1A1 or UGT1A8 or UGT1A10 or UGT1A3 or UGT1A7 or UGT1A4 Closed in the default model.

85. MAR07066, EC 2.4.1.17
   4-(methylnitrosamino)-1-(3-pyridyl)-1-butanol + UDP-glucuronate -> NNAL-N-glucuronide + UDP  (cytosol)
   Genes: UGT2B10 or UGT2A3 or UGT2B28 or UGT3A1 or UGT2B4 or UGT1A6 or UGT3A2 or UGT2B7 or UGT2A1 or UGT2B15 or UGT2B17 or UGT2B11 or UGT1A5 or UGT1A9 or UGT1A1 or UGT1A8 or UGT1A10 or UGT1A3 or UGT1A7 or UGT1A4 Closed in the default model.

86. MAR07067
   4-(methylnitrosamino)-1-(3-pyridyl)-1-butanol + H+ + NADPH + O2 -> 4-(methylnitrosamino)-1-(3-pyridyl-N-oxide)-1-butanol + H2O + NADP+  (cytosol) Closed in the default model.

87. MAR07060, EC 1.14.14.1
   4-(n-nitrosomethylamino)-1-(3-pyridyl)-1-butanone + H+ + NADPH + O2 -> 4-[(hydroxymethyl)nitrosoamino]-1-(3-pyridinyl)-1-butanone + H2O + NADP+  (cytosol)
   Genes: CYP3A43 or CYP3A5 or CYP2C18 or CYP1B1 or CYP2C9 or CYP2C8 or CYP1A1 or CYP3A4 or CYP3A7 or CYP2C19 or CYP3A7-CYP3A51P Closed in the default model.

88. MAR07068
   4-[(hydroxymethyl)nitrosoamino]-1-(3-pyridinyl)-1-butanone -> 4-(nitrosoamino)-1-(3-pyridinyl)-1-butanone + formaldehyde  (cytosol) Closed in the default model.

89. MAR07069
   4-(nitrosoamino)-1-(3-pyridinyl)-1-butanone -> 4-hydroxy-1-(3-pyridinyl)-1-butanone + nitrogen  (cytosol) Closed in the default model.

90. MAR07070
   4-hydroxy-1-(3-pyridinyl)-1-butanone + NADPH + O2 -> 3-succinoylpyridine + H+ + H2O + NADP+  (cytosol) Closed in the default model.

91. MAR07061, EC 1.14.14.1
   4-(n-nitrosomethylamino)-1-(3-pyridyl)-1-butanone + H+ + NADPH + O2 -> 4-hydroxy-4-(methylnitrosoamino)-1-(3-pyridinyl)-1-butanone + H2O + NADP+  (cytosol)
   Genes: CYP2D6 or CYP2E1 or CYP2A13 or CYP2A7 or CYP2A6 Closed in the default model.

92. MAR07071
   4-hydroxy-4-(methylnitrosoamino)-1-(3-pyridinyl)-1-butanone -> 4-oxo-1-(3-pyridyl)-1-butanone + N-nitrosomethanamine  (cytosol) Closed in the default model.

93. MAR07072
   4-oxo-1-(3-pyridyl)-1-butanone + H+ + NADPH + O2 -> 3-succinoylpyridine + H2O + NADP+  (cytosol) Closed in the default model.

94. MAR07062
   4-(n-nitrosomethylamino)-1-(3-pyridyl)-1-butanone + H+ + NADPH + O2 -> 4-(methylnitrosamino)-1-(1-oxido-3-pyridinyl)-1-butanone + H2O + NADP+  (cytosol) Closed in the default model.

95. MAR07078, EC 1.14.14.1
   1-nitronaphthalene + 2 H+ + NADPH + O2 -> 1-nitronaphthalene-5,6-oxide + H2O + NADP+  (cytosol)
   Genes: CYP3A43 or CYP3A5 or CYP2C18 or CYP1B1 or CYP2C9 or CYP2C8 or CYP1A1 or CYP3A4 or CYP3A7 or CYP2C19 or CYP3A7-CYP3A51P Closed in the default model.

96. MAR07081, EC 3.3.2.9
   1-nitronaphthalene-5,6-oxide + H2O -> 1-nitro-5,6-dihydroxy-dihydronaphthalene  (cytosol)
   Genes: EPHX1 Closed in the default model.

97. MAR07082, EC 1.14.14.1
   1-nitronaphthalene + 2 H+ + NADPH + O2 -> 1-nitronaphthalene-7,8-oxide + H2O + NADP+  (cytosol)
   Genes: CYP3A43 or CYP3A5 or CYP2C18 or CYP1B1 or CYP2C9 or CYP2C8 or CYP1A1 or CYP3A4 or CYP3A7 or CYP2C19 or CYP3A7-CYP3A51P Closed in the default model.

98. MAR07085
   1-nitronaphthalene + 3 H+ -> 1-nitrosonaphthalene + H2O  (cytosol) Closed in the default model.

99. MAR07086
   1-nitrosonaphthalene + 2 H+ -> N-hydroxy-1-aminonaphthalene  (cytosol) Closed in the default model.

100. MAR07087
   2 H+ + N-hydroxy-1-aminonaphthalene -> 1-naphthylamine + H2O  (cytosol) Closed in the default model.

101. MAR07088, EC 1.14.14.1
   1,1-dichloroethylene + H+ + NADPH + O2 -> 2,2-dichloroacetaldehyde + H2O + NADP+  (cytosol)
   Genes: CYP3A43 or CYP3A5 or CYP2C18 or CYP1B1 or CYP2C9 or CYP2C8 or CYP1A1 or CYP3A4 or CYP3A7 or CYP2C19 or CYP3A7-CYP3A51P Closed in the default model.

102. MAR07090
   2,2-dichloroacetaldehyde + H2O -> 2,2-dichloro-1,1-ethanediol  (cytosol) Closed in the default model.

103. MAR07099, EC 1.14.14.1
   1,2-dibromoethane + NADPH + O2 -> 2-bromoacetaldehyde + H2O + hydrobromic acid + NADP+  (cytosol)
   Genes: CYP2E1 Closed in the default model.

104. MAR07688, EC 2.8.2.1
   PAPS + PNP -> 4-nitrophenyl-sulfate + H+ + PAP  (cytosol)
   Genes: SULT1A1 or SULT1A2 or SULT1A4 or SULT1A3 Closed in the default model.

105. MAR08032, EC 1.14.13.-
   debrisoquin + H+ + NADPH + O2 -> 4-hydroxy-debrisoquine + H2O + NADP+  (cytosol)
   Genes: CYP2C9 or CYP2C19

106. MAR08034, EC 1.14.13.-
   H+ + NADPH + O2 + PNP -> 4-nitrocatechol + H2O + NADP+  (cytosol)
   Genes: CYP2E1 Closed in the default model.

107. MAR08036, EC 1.14.15.3
   H+ + lauric acid + NADPH + O2 -> 12-hydroxydodecanoic acid + H2O + NADP+  (cytosol)
   Genes: CYP4A22 or CYP4A11 Closed in the default model.

108. MAR08037, EC 1.14.15.3
   H+ + myristic acid + NADPH + O2 -> 14-hydroxytetradecanoic acid + H2O + NADP+  (cytosol)
   Genes: CYP4A22 or CYP4A11 Closed in the default model.

109. MAR08038, EC 1.14.15.3
   H+ + NADPH + O2 + palmitate -> 16-hydroxyhexadecanoic acid + H2O + NADP+  (cytosol)
   Genes: CYP4A22 or CYP4A11

110. MAR08040, EC 1.14.14.1
   coumarin + H+ + NADPH + O2 -> H2O + NADP+ + umbelliferone  (cytosol)
   Genes: CYP2A13 or CYP2A7 or CYP2A6 Closed in the default model.

111. MAR08043, EC 1.14.14.1
   antipyrine + H+ + NADPH + 0.5 O2 -> edaravone + methanol + NADP+  (cytosol)
   Genes: CYP2C18

112. MAR08046, EC 1.14.13.-
   H+ + NADPH + O2 + omeprazole -> 5-hydroxy-omeprazole + H2O + NADP+  (cytosol)
   Genes: CYP2C19

113. MAR08049, EC 1.14.14.1
   H+ + NADPH + O2 + paclitaxel -> 6-hydroxypaclitaxel + H2O + NADP+  (cytosol)
   Genes: CYP2C8 Closed in the default model.

114. MAR08052, EC 1.14.13.-
   H+ + NADPH + O2 + tolbutamide -> 4-hydroxy-tolbutamide + H2O + NADP+  (cytosol)
   Genes: CYP2C9 Closed in the default model.

115. MAR08055, EC 1.14.13.32
   H+ + NADPH + nifedipine + O2 -> H2O + hydroxy-nifedipine + NADP+  (cytosol)
   Genes: CYP3A4 Closed in the default model.

116. MAR08059, EC 1.14.14.1
   ebastine + H+ + NADPH + O2 -> H2O + hydroxylated-ebastine + NADP+  (endoplasmic reticulum)
   Genes: CYP4F12 Closed in the default model.

117. MAR08596, EC 1.14.13.80
   H+ + limonene + NADPH + O2 -> (-)-trans-carveol + H2O + NADP+  (cytosol)
   Genes: CYP2C9 or CYP2C19

118. MAR08598
   H+ + limonene + NADPH + O2 -> H2O + NADP+ + perillyl alcohol  (cytosol)
   Genes: CYP2C9 or CYP2C19 Closed in the default model.

119. MAR08601
   (+)-alpha-pinene + H+ + NADPH + O2 -> alpha-pinene-oxide + H2O + NADP+  (cytosol)
   Genes: CYP2C9 or CYP2C19 Closed in the default model.

120. MAR09569, EC 3.1.3.1, 3.1.3.2, 3.1.3.41
   4-nitrophenyl-phosphate + H2O -> Pi + PNP  (extracellular)
   Genes: ALDH3B1 or ACP3 or ACP5 or ACP2 or ACP4 or ACP1 or PXYLP1 or ALPL or ACP6 or ALPP or ALPG or ALPI or ALDH1A3
   Evidence: PMID 11797369, 1730777, 388794 Closed in the default model.

Boundary reactions, extracellular, closed by default: lovastatin-hydroxyacid form; pitavastatin-M13.

Genes: CYP3A43, CYP3A5, CYP2C18, CYP1B1, CYP2C9, CYP2C8, CYP1A1, CYP3A4, CYP3A7, CYP2C19, CYP3A7-CYP3A51P, MGST1, GSTO2, GSTP1, MGST2, GSTT2, GSTM1, GSTM5, GSTM3, MGST3, GSTO1, GSTM4, GSTA4, GSTA3, GSTA5, GSTK1, GSTM2, GSTA1, GSTA2, EPHX1, DHDH, AKR1C2, AKR1C1, AKR1C3, AKR1C4, CYP1A2, AKR7A2, AKR7A3, ALDH3B1, ALDH3A1, ALDH3B2, ALDH1A3, ADHFE1, ADH6, ADH1A, ADH7, ADH1B, ADH5, ADH4, ADH1C, UGT2B10, UGT2A3, UGT2B28, UGT3A1, UGT2B4, UGT1A6, UGT3A2, UGT2B7, UGT2A1, UGT2B15, UGT2B17, UGT2B11, UGT1A5, UGT1A9, UGT1A1, UGT1A8, UGT1A10, UGT1A3, UGT1A7, UGT1A4, CYP2E1, SULT2A1, HSD11B1, CBR1, CBR3, CYP2D6, CYP2A13, CYP2A7, CYP2A6, GSTT2B, SULT1A1, SULT1A2, SULT1A4, SULT1A3, CYP4A22, CYP4A11, CYP4F12, ACP3, ACP5, ACP2, ACP4, ACP1, PXYLP1, ALPL, ACP6, ALPP, ALPG, ALPI

Subsystem: Xenobiotics metabolism